Cardiolipin Biosynthesis CL(15:0/i-15:0/16:0/16:0) (SMP0300875)

Organism: Mus musculus
Category: Metabolite Pathway / Metabolic

Summary
Cardiolipin (CL) is an important component of the inner mitochondrial membrane where it constitutes about 20% of the total lipid composition. It is essential for the optimal function of numerous enzymes that are involved in mitochondrial energy metabolism (Wikipedia). Cardiolipin biosynthesis occurs mainly in the mitochondria, but there also exists an alternative synthesis route for CDP-diacylglycerol that takes place in the endoplasmic reticulum. This second route may supplement this pathway. All membrane-localized enzymes are coloured dark green in the image. First, dihydroxyacetone phosphate (or glycerone phosphate) from glycolysis is used by the cytosolic enzyme glycerol-3-phosphate dehydrogenase [NAD(+)] to synthesize sn-glycerol 3-phosphate. Second, the mitochondrial outer membrane enzyme glycerol-3-phosphate acyltransferase esterifies an acyl-group to the sn-1 position of sn-glycerol 3-phosphate to form 1-acyl-sn-glycerol 3-phosphate (lysophosphatidic acid or LPA). Third, the enzyme 1-acyl-sn-glycerol-3-phosphate acyltransferase converts LPA into phosphatidic acid (PA or 1,2-diacyl-sn-glycerol 3-phosphate) by esterifying an acyl-group to the sn-2 position of the glycerol backbone. PA is then transferred to the inner mitochondrial membrane to continue cardiolipin synthesis. Fourth, magnesium-dependent phosphatidate cytidylyltransferase catalyzes the conversion of PA into CDP-diacylglycerol. Fifth, CDP-diacylglycerol--glycerol-3-phosphate 3-phosphatidyltransferase synthesizes phosphatidylglycerophosphate (PGP). Sixth, phosphatidylglycerophosphatase and protein-tyrosine phosphatase dephosphorylates PGP to form phosphatidylglycerol (PG). Last, cardiolipin synthase catalyzes the synthesis of cardiolipin by transferring a phosphatidyl group from a second CDP-diacylglycerol to PG. It requires a divalent metal cation cofactor.

References
PMID 3027100, PMID 3755721, PMID 3015943, PMID 1721057, PMID 16682971, PMID 16141072